fatty acid salvage in an organism or community that the file does not name
Subsystem of CR_GAPFILLED (AmDeep/Metabolic-Modelling-Project), a genome-scale metabolic model of an organism or community that the file does not name. It holds 3 reactions.
The model file names no subsystems; reactions are grouped by the subsystem or pathway that their identifiers have in BiGG, VMH, KEGG or MetaCyc, so a group may be only a fragment of its pathway.

- ATP + CoA + Decanoate → PPi + AMP + H+ + Decanoyl-CoA in the d0. fatty-acid--CoA ligase (decanoate), peroxisomal (EC 6.2.1.3), no gene assigned.
- ATP + CoA + Decanoate → PPi + AMP + H+ + Decanoyl-CoA in the r0. fatty-acid--CoA ligase (decanoate), peroxisomal (EC 6.2.1.3), no gene assigned.
- ATP + CoA + Decanoate → PPi + AMP + H+ + Decanoyl-CoA in the compartment x0. fatty-acid--CoA ligase (decanoate), peroxisomal (EC 6.2.1.3), no gene assigned.